ubiquinol-7 biosynthesis (prokaryotic) in Turicimonas muris
Subsystem of YL45 (AGStecher/OMM12-Resource), a genome-scale metabolic model of Turicimonas muris. It holds 4 reactions and 1 gene.

1. rxn03391 (rxn03391_c0), EC 2.1.1.201
   S-Adenosyl-L-methionine + 2-Hexaprenyl-6-methoxy-1,4-benzoquinone -> H+ + S-Adenosyl-homocysteine + 2-Hexaprenyl-3-methyl-6-methoxy-1,4-benzoquinone  (cytosol)
   Genes: QQQ98015_1

2. rxn03397_c0, EC 2.1.1.201
   S-Adenosyl-L-methionine + 2-Octaprenyl-6-methoxy-1,4-benzoquinone -> H+ + S-Adenosyl-homocysteine + 2-Octaprenyl-3-methyl-6-methoxy-1,4-benzoquinone  (cytosol)
   Genes: QQQ98015_1

3. 2-Octaprenyl-6-methoxy-benzoquinol methylase (rxn09039_c0), EC 2.1.1.201
   S-Adenosyl-L-methionine + 2-Octaprenyl-6-methoxy-1,4-benzoquinol -> H+ + S-Adenosyl-homocysteine + 2-Octaprenyl3-methyl-6-methoxy- 1,4-benzoquinol  (cytosol)
   Genes: QQQ98015_1

4. R08774 (rxn15783_c0), EC 2.1.1.201
   S-Adenosyl-L-methionine + 2-Polyprenyl-6-methoxy-1,4-benzoquinone -> H+ + S-Adenosyl-homocysteine + 2-Polyprenyl-3-methyl-6-methoxy-1,4-benzoquinone  (cytosol)
   Genes: QQQ98015_1